Butirosin and neomycin biosynthesis in Sorangium cellulosum (strain So ce56)
Subsystem of Path2Models BMID000000140985, a genome-scale metabolic model of Sorangium cellulosum (strain So ce56). It holds 3 reactions and 3 genes.
The model assigns no subsystems; reactions are grouped by the KEGG pathway of their KEGG reaction, so a group may be only a fragment of its pathway. Arrows are two-way because the pipeline did not curate directions.

1. ATP:D-glucose 6-phosphotransferase (MNXR2720_i), EC 2.7.1.1, 2.7.1.2
   H(+) + beta-D-glucose 6-phosphate(2-) + ADP <-> ATP + D-glucopyranose  (intracellular)
   Genes: sce4351 or sce6033

2. FMNH2:NADP+ oxidoreductase (MNXR55424_i), EC 1.5.1.-, 1.5.1.29, 1.5.1.38, 1.5.1.39
   2 H(+) + flavin mononucleotide + NADPH <-> FMNH2 + NADP(+)  (intracellular)
   Genes: sce2362

3. FMNH2:NAD+ oxidoreductase (MNXR55427_i), EC 1.5.1.-, 1.5.1.29, 1.5.1.39, 1.5.1.41, 1.5.1.42
   2 H(+) + NADH(2-) + flavin mononucleotide <-> FMNH2 + NAD(+)  (intracellular)
   Genes: sce2362